One subsystem of Path2Models BMID000000140711, a genome-scale metabolic model of Salmonella typhimurium (strain SL1344): 44 reactions and 101 genes.
The model assigns no subsystems; reactions are grouped by the KEGG pathway of their KEGG reaction, so a group may be only a fragment of its pathway. Arrows are two-way because the pipeline did not curate directions.

1. Acetyl-CoA:acetyl-CoA C-acetyltransferase, EC 2.3.1.16, 2.3.1.9
   CoA + acetoacetyl-CoA(4-) <=> 2 acetyl-CoA(4-)  (intracellular)
   Genes: SL1344_2997

2. acetyl-CoA:enzyme N6-(dihydrolipoyl)lysine S-acetyltransferase, EC 2.3.1.12
   dihydrolipoylprotein + acetyl-CoA(4-) <=> CoA + [Dihydrolipoyllysine-residue acetyltransferase] S-acetyldihydrolipoyllysine  (intracellular)
   Genes: SL1344_0153 or SL1344_0152 or SL1344_0154

3. R03270, EC 1.2.4.1
   H(+) + [Dihydrolipoyllysine-residue acetyltransferase] S-acetyldihydrolipoyllysine + Thiamine diphosphate <=> 2-Hydroxyethyl-ThPP + Enzyme N6-(lipoyl)lysine  (intracellular)
   Genes: SL1344_0152 or SL1344_0153 or SL1344_0154

4. pyruvate:thiamin diphosphate acetaldehydetransferase (decarboxylating), EC 1.2.4.1, 2.2.1.6, 4.1.1.1
   H(+) + H(+) + pyruvate + Thiamine diphosphate <=> CO(2) + 2-Hydroxyethyl-ThPP  (intracellular)
   Genes: SL1344_0152 or SL1344_0116 or SL1344_0117 or SL1344_3761 or SL1344_3762 or SL1344_3861 or SL1344_3862 or SL1344_0153 or SL1344_0154 or MetaCyc_GH9O_188_MONOMER or MetaCyc_GH9O_2586_MONOMER

5. ATP:oxaloacetate carboxy-lyase (transphosphorylating;phosphoenolpyruvate-forming), EC 4.1.1.49
   CO(2) + ADP + phosphoenolpyruvate <=> ATP + oxaloacetate  (intracellular)
   Genes: SL1344_3467 or SL1344_4069 or MetaCyc_GH9O_4345_MONOMER or MetaCyc_GH9O_5094_MONOMER

6. (S)-malate:NAD+ oxidoreductase, EC 1.1.1.299, 1.1.1.37, 1.1.1.38
   H(+) + NADH(2-) + oxaloacetate <=> NAD(+) + (S)-malate  (intracellular)
   Genes: SL1344_3331

7. (S)-malate hydro-lyase (fumarate-forming), EC 4.2.1.2
   H2O + fumarate(2-) <=> (S)-malate  (intracellular)
   Genes: SL1344_0738 or SL1344_0739 or SL1344_1398 or SL1344_1400 or SL1344_4237 or MetaCyc_GH9O_1847_MONOMER or MetaCyc_GH9O_2758_MONOMER

8. (S)-malate:NAD+ oxidoreductase (decarboxylating), EC 1.1.1.38, 1.1.1.39, 1.1.1.40, 4.1.1.3
   NAD(+) + (S)-malate <=> NADH(2-) + CO(2) + pyruvate  (intracellular)
   Genes: SL1344_1496 or SL1344_2435 or MetaCyc_GH9O_479_MONOMER or MetaCyc_GH9O_1730_MONOMER or MetaCyc_GH9O_4175_MONOMER

9. phosphate:oxaloacetate carboxy-lyase (adding phosphate;phosphoenolpyruvate-forming), EC 4.1.1.31
   H(+) + oxaloacetate + phosphate <=> CO(2) + H2O + phosphoenolpyruvate  (intracellular)
   Genes: SL1344_4069 or SL1344_3467

10. oxaloacetate carboxy-lyase (pyruvate-forming), EC 1.1.1.38, 1.1.1.40, 4.1.1.-, 4.1.1.3
   H(+) + oxaloacetate <=> CO(2) + pyruvate  (intracellular)
   Genes: SL1344_0055 or SL1344_0056 or SL1344_0057 or SL1344_0743 or SL1344_0744 or SL1344_0745 or SL1344_3323 or SL1344_3325 or MetaCyc_GH9O_65_MONOMER or MetaCyc_GH9O_66_MONOMER or MetaCyc_GH9O_2752_MONOMER or MetaCyc_GH9O_2753_MONOMER or MetaCyc_GH9O_4168_MONOMER or MetaCyc_GH9O_4169_MONOMER

11. (S)-Malate:NADP+ oxidoreductase(oxaloacetate-decarboxylating), EC 1.1.1.38, 1.1.1.39, 1.1.1.40, 4.1.1.3
   CO(2) + pyruvate + NADPH <=> NADP(+) + (S)-malate  (intracellular)
   Genes: SL1344_2435 or MetaCyc_GH9O_479_MONOMER or MetaCyc_GH9O_1730_MONOMER or MetaCyc_GH9O_4175_MONOMER

12. acetyl-CoA:glyoxylate C-acetyltransferase (thioester-hydrolysing, carboxymethyl-forming), EC 2.3.3.9, 4.1.3.2
   H2O + acetyl-CoA(4-) + glyoxylate <=> H(+) + CoA + (S)-malate  (intracellular)
   Genes: SL1344_4118 or MetaCyc_GH9O_5165_MONOMER

13. (S)-Lactate:oxaloacetate oxidoreductase, EC 1.1.99.7
   pyruvate + (S)-malate <=> (S)-lactate + oxaloacetate  (intracellular)
   Genes: SL1344_3659

14. (S)-Lactate:ferricytochrome-c 2-oxidoreductase, EC 1.1.2.3
   2 H(+) + pyruvate + 2 ferrocytochrome c <=> (S)-lactate + 2 ferricytochrome c  (intracellular)
   Genes: SL1344_3659

15. (S)-Lactate:NAD+ oxidoreductase, EC 1.1.1.27
   H(+) + NADH(2-) + pyruvate <=> (S)-lactate + NAD(+)  (intracellular)
   Genes: SL1344_3659 or MetaCyc_GH9O_4579_MONOMER

16. (S)-lactaldehyde:NAD+ oxidoreductase, EC 1.2.1.-, 1.2.1.21, 1.2.1.22
   H2O + (S)-lactaldehyde + NAD(+) <=> 2 H(+) + NADH(2-) + (S)-lactate  (intracellular)
   Genes: MetaCyc_GH9O_3459_MONOMER

17. enzyme N6-(dihydrolipoyl)lysine:NAD+ oxidoreductase, EC 1.8.1.4
   H(+) + NADH(2-) + Enzyme N6-(lipoyl)lysine <=> dihydrolipoylprotein + NAD(+)  (intracellular)
   Genes: SL1344_0154 or SL1344_0718 or SL1344_0719 or SL1344_0152 or SL1344_0153

18. acetaldehyde:NAD+ oxidoreductase (CoA-acetylating), EC 1.2.1.10
   H(+) + NADH(2-) + acetyl-CoA(4-) <=> CoA + acetaldehyde + NAD(+)  (intracellular)
   Genes: SL1344_1680 or SL1344_2426 or MetaCyc_GH9O_1491_MONOMER

19. Acetaldehyde:NAD+ oxidoreductase, EC 1.17.1.4, 1.2.1.18, 1.2.1.19, 1.2.1.21, 1.2.1.22, 1.2.1.24, 1.2.1.28, 1.2.1.3, 1.2.1.31, 1.2.1.32, 1.2.1.36, 1.2.1.39, 1.2.1.41, 1.2.1.46, 1.2.1.47, 1.2.1.48, 1.2.1.5, 1.2.1.69, 1.2.1.8, 1.5.1.12
   H2O + acetaldehyde + NAD(+) <=> 2 H(+) + NADH(2-) + acetate  (intracellular)

20. ATP:acetate phosphotransferase, EC 2.7.2.1, 2.7.2.15
   acetyl phosphate(2-) + ADP <=> acetate + ATP  (intracellular)
   Genes: SL1344_2033 or SL1344_2306 or MetaCyc_GH9O_635_MONOMER or MetaCyc_GH9O_4035_MONOMER

21. pyruvate:ubiquinone oxidoreductase, EC 1.2.5.1
   H2O + pyruvate + Ubiquinone <=> CO(2) + acetate + Ubiquinol  (intracellular)
   Genes: SL1344_0874

22. ATP:acetate adenylyltransferase, EC 6.2.1.1
   H(+) + acetate + ATP <=> diphosphate(3-) + acetyl AMP  (intracellular)
   Genes: SL1344_4211

23. acetyl adenylate:CoA acetyltransferase, EC 6.2.1.1
   H(+) + AMP + acetyl-CoA(4-) <=> CoA + acetyl AMP  (intracellular)
   Genes: SL1344_4211

24. diphosphate:acetate phosphotransferase, EC 2.7.2.12
   acetyl phosphate(2-) + phosphate <=> diphosphate(3-) + acetate  (intracellular)
   Genes: SL1344_2033 or SL1344_2306

25. Acetyl phosphate phosphohydrolase, EC 3.6.1.7
   H2O + acetyl phosphate(2-) <=> H(+) + acetate + phosphate  (intracellular)
   Genes: SL1344_1023

26. Acetate:CoA ligase (ADP-forming), EC 6.2.1.13
   CoA + acetate + ATP <=> acetyl-CoA(4-) + ADP + phosphate  (intracellular)
   Genes: SL1344_4211 or MetaCyc_GH9O_5259_MONOMER

27. acetyl-CoA:3-methyl-2-oxobutanoate C-acetyltransferase (thioester-hydrolysing, carboxymethyl-forming), EC 2.3.3.13, 4.1.3.12
   H2O + acetyl-CoA(4-) + 3-methyl-2-oxobutanoate <=> H(+) + CoA + (2S)-2-isopropylmalate(2-)  (intracellular)
   Genes: SL1344_0113 or MetaCyc_GH9O_142_MONOMER

28. acetyl-CoA:phosphate acetyltransferase, EC 2.3.1.8
   CoA + acetyl phosphate(2-) <=> acetyl-CoA(4-) + phosphate  (intracellular)
   Genes: SL1344_2307 or SL1344_2429 or MetaCyc_GH9O_484_MONOMER or MetaCyc_GH9O_634_MONOMER

29. Acetyl-CoA:formate C-acetyltransferase, EC 1.97.1.4, 2.3.1.54
   CoA + pyruvate <=> acetyl-CoA(4-) + formate  (intracellular)
   Genes: SL1344_0819 or SL1344_0910 or SL1344_3213 or SL1344_4063 or SL1344_0152 or SL1344_0153 or SL1344_0154 or MetaCyc_GH9O_5087_MONOMER

30. Acetyl-CoA:carbon-dioxide ligase (ADP-forming), EC 6.4.1.2
   H(+) + malonyl-CoA(5-) + ADP + phosphate <=> acetyl-CoA(4-) + ATP + bicarbonate  (intracellular)
   Genes: SL1344_0233 or SL1344_2335 or SL1344_3352 or SL1344_3353

31. Pyruvate:carbon-dioxide ligase (ADP-forming), EC 6.4.1.1
   pyruvate + ATP + bicarbonate <=> H(+) + oxaloacetate + ADP + phosphate  (intracellular)
   Genes: SL1344_0055 or SL1344_0056 or SL1344_0057 or SL1344_0743 or SL1344_0744 or SL1344_0745 or SL1344_3323 or SL1344_3325

32. GTP:oxaloacetate carboxy-lyase (adding GTP;phosphoenolpyruvate-forming), EC 4.1.1.32
   H(+) + oxaloacetate + GTP <=> CO(2) + GDP(2-) + phosphoenolpyruvate  (intracellular)
   Genes: SL1344_3467 or SL1344_4069 or MetaCyc_GH9O_4345_MONOMER or MetaCyc_GH9O_5094_MONOMER

33. pyruvate:ferredoxin 2-oxidoreductase (CoA-acetylating), EC 1.2.7.-, 1.2.7.1
   H(+) + CO(2) + reduced ferredoxin + acetyl-CoA(4-) <=> CoA + oxidized ferredoxin + pyruvate  (intracellular)
   Genes: SL1344_0152 or SL1344_0153 or SL1344_0154 or SL1344_0819 or SL1344_0910 or SL1344_3213 or SL1344_4063 or SL1344_1581

34. ATP:pyruvate 2-O-phosphotransferase, EC 2.7.1.40
   pyruvate + ATP <=> H(+) + ADP + phosphoenolpyruvate  (intracellular)
   Genes: SL1344_1312 or SL1344_1822 or SL1344_2488 or SL1344_1283 or MetaCyc_GH9O_1276_MONOMER or MetaCyc_GH9O_1948_MONOMER

35. ATP:pyruvate,water phosphotransferase, EC 2.7.9.2
   H2O + pyruvate + ATP <=> 2 H(+) + AMP + phosphoenolpyruvate + phosphate  (intracellular)
   Genes: SL1344_1283 or SL1344_1312 or SL1344_1822 or MetaCyc_GH9O_1982_MONOMER

36. NTP:pyruvate O2-phosphotransferase, EC 2.7.1.40
   pyruvate + ribonucleoside triphosphate <=> ribonucleoside diphosphate + phosphoenolpyruvate  (intracellular)
   Genes: SL1344_1312 or SL1344_1822 or SL1344_1283

37. ITP:oxaloacetate carboxy-lyase (adding ITP; phosphoenolpyruvate-forming), EC 4.1.1.32, 4.1.1.49
   H(+) + CO(2) + phosphoenolpyruvate + IDP <=> ITP(3-) + oxaloacetate  (intracellular)
   Genes: SL1344_3467 or SL1344_4069

38. (S)-malate:NADP+ oxidoreductase, EC 1.1.1.299, 1.1.1.82
   H(+) + oxaloacetate + NADPH <=> NADP(+) + (S)-malate  (intracellular)
   Genes: SL1344_3331 or MetaCyc_GH9O_1730_MONOMER or MetaCyc_GH9O_4175_MONOMER

39. diphosphate:oxaloacetate carboxy-lyase (transphosphorylating;phosphoenolpyruvate-forming), EC 4.1.1.38
   CO(2) + phosphoenolpyruvate + phosphate <=> diphosphate(3-) + oxaloacetate  (intracellular)
   Genes: MetaCyc_GH9O_4345_MONOMER or MetaCyc_GH9O_5094_MONOMER

40. (R)-Lactate:NAD+ oxidoreductase, EC 1.1.1.28
   H(+) + NADH(2-) + pyruvate <=> (R)-lactate + NAD(+)  (intracellular)
   Genes: SL1344_1577 or SL1344_2145 or MetaCyc_GH9O_850_MONOMER or MetaCyc_GH9O_1622_MONOMER

41. (R)-S-Lactoylglutathione hydrolase, EC 3.1.2.6
   H(+) + (R)-lactate + glutathione <=> (R)-S-lactoylglutathionate(1-) + H2O  (intracellular)
   Genes: SL1344_0256 or MetaCyc_GH9O_3345_MONOMER

42. (R)-S-Lactoylglutathione methylglyoxal-lyase (isomerizing), EC 4.4.1.5
   methylglyoxal + glutathione <=> (R)-S-lactoylglutathionate(1-)  (intracellular)
   Genes: SL1344_1367 or MetaCyc_GH9O_1883_MONOMER

43. (R)-Lactaldehyde:NAD+ oxidoreductase, EC 1.1.1.21, 1.1.1.78, 1.1.1.79
   H(+) + NADH(2-) + methylglyoxal <=> NAD(+) + (R)-lactaldehyde  (intracellular)
   Genes: SL1344_1072

44. Succinate:ubiquinone oxidoreductase, EC 1.3.5.1
   succinate(2-) + Ubiquinone <=> Ubiquinol + fumarate(2-)  (intracellular)
   Genes: SL1344_0714 or SL1344_0715 or SL1344_0716 or SL1344_0717 or SL1344_4277 or SL1344_4278 or SL1344_4279 or SL1344_4280

Genes: SL1344_0152, SL1344_0116, SL1344_0117, SL1344_3761, SL1344_3762, SL1344_3861, SL1344_3862, SL1344_0153, SL1344_0154, MetaCyc_GH9O_188_MONOMER, MetaCyc_GH9O_2586_MONOMER, SL1344_1312, SL1344_1822, SL1344_2488, SL1344_1283, MetaCyc_GH9O_1276_MONOMER, MetaCyc_GH9O_1948_MONOMER, SL1344_0718, SL1344_0719, SL1344_3467, SL1344_4069, MetaCyc_GH9O_4345_MONOMER, MetaCyc_GH9O_5094_MONOMER, SL1344_0738, SL1344_0739, SL1344_1398, SL1344_1400, SL1344_4237, MetaCyc_GH9O_1847_MONOMER, MetaCyc_GH9O_2758_MONOMER, SL1344_3331, SL1344_2997, SL1344_0113, MetaCyc_GH9O_142_MONOMER, SL1344_1680, SL1344_2426, MetaCyc_GH9O_1491_MONOMER, SL1344_2307, SL1344_2429, MetaCyc_GH9O_484_MONOMER, MetaCyc_GH9O_634_MONOMER, SL1344_2033, SL1344_2306, MetaCyc_GH9O_635_MONOMER, MetaCyc_GH9O_4035_MONOMER, MetaCyc_GH9O_1982_MONOMER, SL1344_1367, MetaCyc_GH9O_1883_MONOMER, SL1344_1577, SL1344_2145, MetaCyc_GH9O_850_MONOMER, MetaCyc_GH9O_1622_MONOMER, SL1344_0256, MetaCyc_GH9O_3345_MONOMER, SL1344_0055, SL1344_0056, SL1344_0057, SL1344_0743, SL1344_0744, SL1344_0745, SL1344_3323, SL1344_3325, MetaCyc_GH9O_65_MONOMER, MetaCyc_GH9O_66_MONOMER, MetaCyc_GH9O_2752_MONOMER, MetaCyc_GH9O_2753_MONOMER, MetaCyc_GH9O_4168_MONOMER, MetaCyc_GH9O_4169_MONOMER, SL1344_1496, SL1344_2435, MetaCyc_GH9O_479_MONOMER, MetaCyc_GH9O_1730_MONOMER, MetaCyc_GH9O_4175_MONOMER, SL1344_0819, SL1344_0910, SL1344_3213, SL1344_4063, MetaCyc_GH9O_5087_MONOMER, SL1344_4118, MetaCyc_GH9O_5165_MONOMER, SL1344_3659, SL1344_0874, SL1344_4211, SL1344_0233, SL1344_2335, SL1344_3352, SL1344_3353, SL1344_1072, SL1344_1023, MetaCyc_GH9O_4579_MONOMER, SL1344_1581, MetaCyc_GH9O_5259_MONOMER, SL1344_0714, SL1344_0715, SL1344_0716, SL1344_0717, SL1344_4277, SL1344_4278, SL1344_4279, SL1344_4280, MetaCyc_GH9O_3459_MONOMER

Subsystem: Pyruvate metabolism